Tyrosine, Tryptophan, and Phenylalanine Metabolism in an organism or community that the file does not name
Subsystem of pseudomonas_carveme (bnsb-lab-iith/NAViFluX), a genome-scale metabolic model of an organism or community that the file does not name. It holds 19 reactions and 29 genes.
The model file names no subsystems; reactions are grouped by the subsystem or pathway that their identifiers have in BiGG, VMH, KEGG or MetaCyc, so a group may be only a fragment of its pathway.

1. Aldehyde dehydrogenase  indole 3 acetaldehyde  NADP (ALDD20y), EC 1.2.1.5
   H2O + Indole 3 acetaldehyde + NADP+ => 2 H+ + Indole 3 acetate + NADPH  (cytosol)
   Genes: NP_252194.1

2. Amidase (AMID2), EC 3.5.1.11, 3.5.1.4
   H2O + 2 Phenylacetamide => Ammonium + Phenylacetic acid  (cytosol)
   Genes: NP_252056.1

3. 3-deoxy-D-arabino-heptulosonate 7-phosphate synthetase (DDPA), EC 2.5.1.54
   D-Erythrose 4-phosphate + H2O + Phosphoenolpyruvate => 2-Dehydro-3-deoxy-D-arabino-heptonate 7-phosphate + Phosphate  (cytosol)
   Genes: NP_250441.1 or NP_250592.1 or NP_251533.1 or NP_251633.1 or NP_252901.1

4. 3-dehydroquinate synthase (DHQS), EC 4.2.3.4
   2-Dehydro-3-deoxy-D-arabino-heptonate 7-phosphate => 3-Dehydroquinate + Phosphate  (cytosol)
   Genes: NP_253725.1

5. 3-dehydroquinate dehydratase, irreversible (DHQTi), EC 4.2.1.10
   3-Dehydroquinate => 3-Dehydroshikimate + H2O  (cytosol)
   Genes: NP_253232.1

6. Shikimate dehydrogenase (SHK3Dr), EC 1.1.1.25, 1.1.1.282
   3-Dehydroshikimate + H+ + NADPH <=> NADP+ + Shikimate  (cytosol)
   Genes: NP_248715.1 or NP_248935.1

7. Shikimate kinase (SHKK), EC 2.7.1.71
   ATP + Shikimate => ADP + H+ + Shikimate 5-phosphate  (cytosol)
   Genes: NP_253726.1

8. 3-phosphoshikimate 1-carboxyvinyltransferase (PSCVT), EC 2.5.1.19
   Phosphoenolpyruvate + Shikimate 5-phosphate <=> 5-O-(1-Carboxyvinyl)-3-phosphoshikimate + Phosphate  (cytosol)

9. Chorismate synthase (CHORS), EC 4.2.3.5
   5-O-(1-Carboxyvinyl)-3-phosphoshikimate => Chorismate + Phosphate  (cytosol)
   Genes: NP_250372.1

10. Anthranilate synthase (ANS), EC 4.1.3.27
   Chorismate + L-Glutamine => Anthranilate + L-Glutamate + H+ + Pyruvate  (cytosol)
   Genes: NP_249692.1 or (NP_249300.1 and NP_249340.1) or (NP_249692.1 and NP_249693.1)

11. Anthranilate phosphoribosyltransferase (ANPRT), EC 2.4.2.18
   Anthranilate + 5-Phospho-alpha-D-ribose 1-diphosphate => Diphosphate + N-(5-Phospho-D-ribosyl)anthranilate  (cytosol)
   Genes: NP_249341.1 or NP_249693.1 or NP_251299.1

12. Phosphoribosylanthranilate isomerase (irreversible) (PRAIi), EC 5.3.1.24
   N-(5-Phospho-D-ribosyl)anthranilate => 1-(2-Carboxyphenylamino)-1-deoxy-D-ribulose 5-phosphate  (cytosol)

13. Indole-3-glycerol-phosphate synthase (IGPS), EC 4.1.1.48
   1-(2-Carboxyphenylamino)-1-deoxy-D-ribulose 5-phosphate + H+ => C'-(3-Indolyl)-glycerol 3-phosphate + CO2 + H2O  (cytosol)
   Genes: NP_249342.1

14. Tryptophan synthase (indoleglycerol phosphate) (TRPS3), EC 4.1.2.8, 4.2.1.20
   C'-(3-Indolyl)-glycerol 3-phosphate => Glyceraldehyde 3-phosphate + Indole  (cytosol)
   Genes: NP_248725.1 and NP_248726.1

15. Tryptophan synthase (indole) (TRPS2), EC 4.2.1.122, 4.2.1.20
   Indole + L-Serine => H2O + L-Tryptophan  (cytosol)
   Genes: NP_248725.1 and NP_248726.1

16. Phenylalanine transaminase (PHETA1), EC 2.6.1.1, 2.6.1.5, 2.6.1.57, 2.6.1.9
   2-Oxoglutarate + L-Phenylalanine <=> L-Glutamate + Phenylpyruvate  (cytosol)
   Genes: NP_249561.1 or NP_251829.1 or NP_251855.1 or NP_252487.1 or NP_253410.1

17. Tyrosine transaminase (TYRTA), EC 2.6.1.1, 2.6.1.5, 2.6.1.57, 2.6.1.9
   2-Oxoglutarate + L-Tyrosine <=> 3-(4-Hydroxyphenyl)pyruvate + L-Glutamate  (cytosol)
   Genes: NP_249561.1 or NP_251829.1 or NP_251855.1 or NP_252487.1 or NP_253410.1

18. Chorismate mutase (CHORM), EC 5.4.99.5
   Chorismate => Prephenate  (cytosol)
   Genes: NP_251856.1 or NP_253871.1

19. Prephenate dehydratase (PPNDH), EC 4.2.1.51, 4.2.1.91
   H+ + Prephenate => CO2 + H2O + Phenylpyruvate  (cytosol)
   Genes: NP_251856.1